Pyrimidine metabolism in Helicobacter pylori oki154
Subsystem of 1382923.3 (emmamglass/PATHGENN), a genome-scale metabolic model of Helicobacter pylori oki154. It holds 41 reactions and 33 genes.
The model file names no subsystems; reactions are grouped by the subsystem or pathway that their identifiers have in BiGG, VMH, KEGG or MetaCyc, so a group may be only a fragment of its pathway.
Identifiers like hpye:HPOKI154_06240 are KEGG genes, often of other species, which seem to stand in for this genome's matching genes.

1. 2',3'-Cyclic UMP 3'-nucleotidohydrolase, EC 3.1.4.16
   2',3'-Cyclic UMP + H2O ⇌ 3'-UMP + H+  (cytosol)
   Genes: hpye:HPOKI154_06240 or hpye:HPOKI154_00605

2. 3'-nucleotidase (3'-UMP), EC 3.1.3.6
   H2O + 3'-UMP → Uridine + Phosphate  (cytosol)
   Genes: hpye:HPOKI154_06240 or hpye:HPOKI154_00605

3. Cytidine Deaminase, EC 3.5.4.5
   H2O + H+ + Cytidine ⇌ NH3 + Uridine  (cytosol)
   Genes: dau:Daud_2046

4. 2',3'-Cyclic CMP 3'-nucleotidohydrolase, EC 3.1.4.16
   2',3'-Cyclic CMP + H2O ⇌ 3'-CMP + H+  (cytosol)
   Genes: hpye:HPOKI154_06240 or hpye:HPOKI154_00605

5. 3'-nucleotidase (3'-cMP), EC 3.1.3.6
   H2O + 3'-CMP → Cytidine + Phosphate  (cytosol)
   Genes: hpye:HPOKI154_06240 or hpye:HPOKI154_00605

6. CARBPSYN-RXN, EC 6.3.5.5
   H2O + 2 ATP + L-Glutamine + H2CO3 → Carbamoylphosphate + 2 ADP + Phosphate + L-Glutamate + 2 H+  (cytosol)
   Genes: hpye:HPOKI154_06230 or hpye:HPOKI154_04670 or haxi:HAALTHF_04080n

7. ASPCARBTRANS-RXN, EC 2.1.3.2
   L-Aspartate + Carbamoylphosphate → Phosphate + H+ + N-Carbamoyl-L-aspartate  (cytosol)
   Genes: hpyd:HPOKI128_01910

8. Dihydroorotase, EC 3.5.2.3
   N-Carbamoyl-L-aspartate + H+ ⇌ S-Dihydroorotate + H2O  (cytosol)
   Genes: hpye:HPOKI154_02980 or hpye:HPOKI154_01455

9. (S)-dihydroorotate:quinone oxidoreductase, EC 1.3.5.2
   Chinone + S-Dihydroorotate ⇌ Orotate + Quinol  (cytosol)
   Genes: hpye:HPOKI154_02290

10. OPRT, EC 2.4.2.10
   PPi + H+ + Orotidylic acid ⇌ PRPP + Orotate  (cytosol)
   Genes: hpye:HPOKI154_06355

11. 5-Methylcytosine aminohydrolase, EC 3.5.4.1
   5-Methylcytosine + H2O + H+ ⇌ Thymine + NH3  (cytosol)
   Genes: loki:Lokiarch_40350

12. Cytosine aminohydrolase, EC 3.5.4.1
   Cytosine + H2O + H+ → NH3 + Uracil  (cytosol)
   Genes: loki:Lokiarch_40350

13. deoxyuridine:orthophosphate 2-deoxy-D-ribosyltransferase, EC 2.4.2.1, 2.4.2.23, 2.4.2.3
   Deoxyuridine + Phosphate ⇌ Uracil + deoxyribose-1-phosphate  (cytosol)
   Genes: grl:LPB144_01320 or hpu:HPCU_05995

14. Beta-ureidopropionase, EC 3.5.1.6
   3-Ureidopropanoate + H2O + 2 H+ → beta-Alanine + CO2 + NH3  (cytosol)
   Genes: sulc:CVO_06135

15. 3-Ureidoisobutyrate amidohydrolase, EC 3.5.1.6
   3-Ureidoisobutyrate + H2O + 2 H+ → L-3-Amino-isobutyrate + CO2 + NH3  (cytosol)
   Genes: sulc:CVO_06135

16. ODCase, EC 4.1.1.23
   Orotidylic acid + H+ → CO2 + UMP  (cytosol)
   Genes: hpye:HPOKI154_08035

17. Rxnqt-4150, EC 3.1.3.5
   H2O + UMP → Phosphate + Uridine  (cytosol)
   Genes: tnr:Thena_1171 or hpye:HPOKI154_04725

18. Ump Kinase, EC 2.7.4.14, 2.7.4.22, 2.7.4.4
   ATP + H+ + UMP ⇌ ADP + UDP  (cytosol)
   Genes: hpa:HPAG1_0762

19. 5'-Nucleotidase (Dcmp), EC 3.1.3.-, 3.1.3.5
   dCMP + H2O → Phosphate + Deoxycytidine  (cytosol)
   Genes: tnr:Thena_1171 or hpye:HPOKI154_04725 or hsd:SD1D_2073

20. Deoxycytidine aminohydrolase, EC 3.5.4.14, 3.5.4.5
   Deoxycytidine + H2O + H+ ⇌ NH3 + Deoxyuridine  (cytosol)
   Genes: dau:Daud_2046

21. ATP:deoxyuridine 5'-phosphotransferase, EC 2.7.1.21
   ATP + Deoxyuridine ⇌ ADP + H+ + dUMP  (cytosol)

22. ATP:dUMP phosphotransferase, EC 2.7.4.4, 2.7.4.9
   dUMP + ATP + H+ ⇌ dUDP + ADP  (cytosol)
   Genes: hpye:HPOKI154_07375

23. 2'-Deoxyuridine 5'-diphosphate:oxidized-thioredoxin, EC 1.17.4.1
   UDP + trdrd ⇌ H2O + dUDP + trdox  (cytosol)
   Genes: hpye:HPOKI154_03455 or hpyd:HPOKI128_05135

24. Dudp Phosphotransferase, EC 2.7.4.6
   ATP + dUDP ⇌ ADP + dUTP  (cytosol)
   Genes: hpye:HPOKI154_01065

25. Dctp Deaminase, EC 3.5.4.13
   dCTP + H2O + H+ ⇌ dUTP + NH3  (cytosol)
   Genes: hpyk:HPAKL86_05510

26. Dutp Pyrophosphatase, EC 3.6.1.19, 3.6.1.23
   H2O + dUTP → PPi + 2 H+ + dUMP  (cytosol)
   Genes: hpye:HPOKI154_04410

27. 5'-Nucleotidase (Dump), EC 3.1.3.5
   H2O + dUMP → Phosphate + Deoxyuridine  (cytosol)
   Genes: tnr:Thena_1171 or hpye:HPOKI154_04725 or hsd:SD1D_2073

28. 5,10-Methylenetetrahydrofolate,Nadph:Dump C-Methyltransferase, EC 2.1.1.148
   5-10-Methylenetetrahydrofolate + dUMP + FADH2 ⇌ FAD + Tetrahydrofolate + dTMP  (cytosol)
   Genes: hpye:HPOKI154_07675

29. Thymidylate Kinase, EC 2.7.4.12, 2.7.4.13, 2.7.4.9
   dTMP + ATP + H+ ⇌ dTDP + ADP  (cytosol)
   Genes: hpye:HPOKI154_07375

30. Dtdp Phosphotransferase, EC 2.7.4.6
   ATP + dTDP ⇌ TTP + ADP  (cytosol)
   Genes: hpye:HPOKI154_01065

31. 5'-nucleotidase (dTMP), EC 3.1.3.35, 3.1.3.5
   H2O + dTMP → Thymidine + Phosphate  (cytosol)
   Genes: tnr:Thena_1171 or hpye:HPOKI154_04725 or hsd:SD1D_2073

32. Thioredoxin Reductase (Nadph), EC 1.6.4.5, 1.8.1.9
   trdox + NADPH + H+ ⇌ trdrd + NADP  (cytosol)
   Genes: hpye:HPOKI154_04210 or mhad:B586_16720 or hpye:HPOKI154_05805 or tsh:Tsac_0928

33. 2'-Deoxycytidine diphosphate:oxidized-thioredoxin 2'-oxidoreductase, EC 1.17.4.1
   CDP + trdrd ⇌ dCDP + H2O + trdox  (cytosol)
   Genes: hpye:HPOKI154_03455 or hpyd:HPOKI128_05135

34. Dcdp Phosphotransferase, EC 2.7.4.6
   ATP + dCDP ⇌ ADP + dCTP  (cytosol)
   Genes: hpye:HPOKI154_01065

35. Cytidine-5'-Monophosphate Phosphohydrolase, EC 3.1.3.5, 3.1.3.91
   H2O + CMP → Phosphate + Cytidine  (cytosol)
   Genes: tnr:Thena_1171 or hpye:HPOKI154_04725

36. ATP:UDP phosphotransferase, EC 2.7.4.6
   ATP + UDP ⇌ ADP + UTP  (cytosol)
   Genes: hpye:HPOKI154_01065

37. CTP synthase, EC 6.3.4.2
   H2O + ATP + L-Glutamine + UTP → CTP + ADP + Phosphate + L-Glutamate + 2 H+  (cytosol)
   Genes: hpye:HPOKI154_01840 or hhm:BN341_18130

38. CTP aminohydrolase, EC 3.5.4.13
   H2O + CTP + H+ ⇌ NH3 + UTP  (cytosol)
   Genes: hpyk:HPAKL86_05510

39. Utp:Ammonia Ligase (Adp-Forming), EC 6.3.4.2
   ATP + NH3 + UTP → ADP + Phosphate + CTP + 2 H+  (cytosol)
   Genes: hpye:HPOKI154_01840 or hhm:BN341_18130

40. ATP:CDP phosphotransferase, EC 2.7.4.6
   ATP + CDP ⇌ ADP + CTP  (cytosol)
   Genes: hpye:HPOKI154_01065

41. Atp:2'-Deoxy-5-Hydroxymethylcytidine-5'-Diphosphate Phosphotransferase, EC 2.7.4.6
   2'-Deoxy-5-hydroxymethylcytidine-5'-diphosphate + ATP ⇌ 2'-Deoxy-5-hydroxymethylcytidine-5'-triphosphate + ADP  (cytosol)
   Genes: hpye:HPOKI154_01065